# Cardiolipin Biosynthesis CL(16:1(9Z)/20:3(11Z,14Z,17Z)/22:5(4Z,7Z,10Z,13Z,16Z)/18:4(6Z,9Z,12Z,15Z)) (SMP0210936)

Organism: Homo sapiens
Category: Metabolite Pathway / Metabolic

## Summary
Cardiolipin (CL) is an important component of the inner mitochondrial membrane where it constitutes about 20% of the total lipid composition. It is essential for the optimal function of numerous enzymes that are involved in mitochondrial energy metabolism (Wikipedia). Cardiolipin biosynthesis occurs mainly in the mitochondria, but there also exists an alternative synthesis route for CDP-diacylglycerol that takes place in the endoplasmic reticulum. This second route may supplement this pathway. All membrane-localized enzymes are coloured dark green in the image. First, dihydroxyacetone phosphate (or glycerone phosphate) from glycolysis is used by the cytosolic enzyme glycerol-3-phosphate dehydrogenase [NAD(+)] to synthesize sn-glycerol 3-phosphate. Second, the mitochondrial outer membrane enzyme glycerol-3-phosphate acyltransferase esterifies an acyl-group to the sn-1 position of sn-glycerol 3-phosphate to form 1-acyl-sn-glycerol 3-phosphate (lysophosphatidic acid or LPA). Third, the enzyme 1-acyl-sn-glycerol-3-phosphate acyltransferase converts LPA into phosphatidic acid (PA or 1,2-diacyl-sn-glycerol 3-phosphate) by esterifying an acyl-group to the sn-2 position of the glycerol backbone. PA is then transferred to the inner mitochondrial membrane to continue cardiolipin synthesis. Fourth, magnesium-dependent phosphatidate cytidylyltransferase catalyzes the conversion of PA into CDP-diacylglycerol. Fifth, CDP-diacylglycerol--glycerol-3-phosphate 3-phosphatidyltransferase synthesizes phosphatidylglycerophosphate (PGP). Sixth, phosphatidylglycerophosphatase and protein-tyrosine phosphatase dephosphorylates PGP to form phosphatidylglycerol (PG). Last, cardiolipin synthase catalyzes the synthesis of cardiolipin by transferring a phosphatidyl group from a second CDP-diacylglycerol to PG. It requires a divalent metal cation cofactor.

## Reactions among these elements
1. Dihydroxyacetone phosphate + NADH => Glycerol 3-phosphate + NAD; catalysed by Glycerol-3-phosphate dehydrogenase [NAD(+)], cytoplasmic (GPD1)

## Proteins
Glycerol-3-phosphate dehydrogenase [NAD(+)], cytoplasmic (GPD1, P21695); 1-Acyl-sn-glycerol-3-phosphate acyltransferase epsilon (AGPAT5, Q9NUQ2); Phosphatidate cytidylyltransferase 2 (CDS2, O95674); CDP-diacylglycerol--glycerol-3-phosphate 3-phosphatidyltransferase, mitochondrial (PGS1, Q32NB8); Phosphatidylglycerophosphatase and protein-tyrosine phosphatase 1 (PTPMT1, Q8WUK0); Cardiolipin synthase (CRLS1, Q9UJA2); Glycerol-3-phosphate acyltransferase

## Genes in the diagram
GPAM

## Metabolites
Coenzyme A; Cytidine monophosphate; Cytidine triphosphate; Dihydroxyacetone phosphate; Eicosatrienoyl-CoA; Glycerol 3-phosphate; Hydrogen Ion; LysoPA(16:1(9Z)/0:0); NAD; NADH; PG(16:0/16:0); Phosphate; Pyrophosphate; Water

## References
PMID 16678169, PMID 21173190, PMID 22409430, PMID 16460752, PMID 24549054, PMID 7772607, PMID 14702039, PMID 17974005